BiGGr 562_13747: Histidine metabolism
Organism: Escherichia coli (genome 562.13747)
8 reactions and 9 genes.
The model file names no subsystems; reactions are grouped by the subsystem or pathway that their identifiers have in BiGG, VMH, KEGG or MetaCyc, so a group may be only a fragment of its pathway.

1. histidinol dehydrogenase, EC 1.1.1.23
   H2O + L-histidinol(1+) + 2 NAD(1-) -> 3 hydron + L-histidine zwitterion + 2 NADH(2-)  (cytosol)
   Genes: DBMFNDLI_04105

2. phosphoribosylpyrophosphate synthetase, EC 2.7.6.1
   ATP(4-) + D-ribofuranose 5-phosphate(2-) <-> adenosine 5'-monophosphate(2-) + hydron + 5-O-phosphonato-alpha-D-ribofuranosyl diphosphate(5-)  (cytosol)
   Genes: DBMFNDLI_04792

3. ATP phosphoribosyltransferase, EC 2.4.2.17
   ATP(4-) + 5-O-phosphonato-alpha-D-ribofuranosyl diphosphate(5-) -> diphosphate(3-) + 1-(5-phospho-beta-D-ribosyl)-ATP(6-)  (cytosol)
   Genes: DBMFNDLI_04106

4. phosphoribosyl-ATP pyrophosphatase, EC 3.6.1.31
   H2O + 1-(5-phospho-beta-D-ribosyl)-ATP(6-) -> hydron + diphosphate(3-) + 1-(5-phosphonato-beta-D-ribosyl)-5'-AMP(4-)  (cytosol)
   Genes: DBMFNDLI_04099

5. 1-(5-phosphoribosyl)-5-[(5-phosphoribosylamino)methylideneamino)imidazole-4-carboxamide isomerase, EC 5.3.1.16
   1-(5-phospho-beta-D-ribosyl)-5-[(5-phospho-beta-D-ribosylamino)methylideneamino]imidazole-4-carboxamide(4-) <-> 5-[(5-phospho-1-deoxy-D-ribulos-1-ylimino)methylamino]-1-(5-phospho-beta-D-ribosyl)imidazole-4-carboxamide(4-)  (cytosol)
   Genes: DBMFNDLI_04101

6. Imidazole-glycerol-3-phosphate synthase, EC 2.4.2.-, 4.1.3.-, 4.3.2.
   L-glutamine + 5-[(5-phospho-1-deoxy-D-ribulos-1-ylimino)methylamino]-1-(5-phospho-beta-D-ribosyl)imidazole-4-carboxamide(4-) -> 5-amino-1-(5-phospho-D-ribosyl)imidazole-4-carboxamide(2-) + D-erythro-1-(imidazol-4-yl)glycerol 3-phosphate(2-) + L-glutamate(1-) + hydron  (cytosol)
   Genes: DBMFNDLI_04102 and DBMFNDLI_04100

7. imidazoleglycerol-phosphate dehydratase, EC 4.2.1.19
   D-erythro-1-(imidazol-4-yl)glycerol 3-phosphate(2-) -> H2O + 3-(imidazol-4-yl)-2-oxopropyl phosphate(2-)  (cytosol)
   Genes: DBMFNDLI_04103

8. histidinol-phosphate transaminase, EC 2.6.1.9
   L-glutamate(1-) + 3-(imidazol-4-yl)-2-oxopropyl phosphate(2-) -> 2-oxoglutarate(2-) + L-histidinol phosphate(1-)  (cytosol)
   Genes: DBMFNDLI_04104

Genes: DBMFNDLI_04106, DBMFNDLI_04105, DBMFNDLI_04103, DBMFNDLI_04792, DBMFNDLI_04099, DBMFNDLI_04101, DBMFNDLI_04104, DBMFNDLI_04102, DBMFNDLI_04100